Path2Models BMID000000141310: Butirosin and neomycin biosynthesis
Organism: Propionibacterium acnes (strain KPA171202 / DSM 16379)
2 reactions and 2 genes.
The model assigns no subsystems; reactions are grouped by the KEGG pathway of their KEGG reaction, so a group may be only a fragment of its pathway. Arrows are two-way because the pipeline did not curate directions.

- H(+) + beta-D-glucose 6-phosphate(2-) + ADP <=> ATP + D-glucopyranose in the intracellular. ATP:D-glucose 6-phosphotransferase (EC 2.7.1.1, 2.7.1.2), encoded by PPA0722. KEGG R00299.
- 2 H(+) + NADH(2-) + flavin mononucleotide <=> FMNH2 + NAD(+) in the intracellular. FMNH2:NAD+ oxidoreductase (EC 1.5.1.-, 1.5.1.29, 1.5.1.39, 1.5.1.41, 1.5.1.42), encoded by MetaCyc_GHO9_2124_MONOMER. KEGG R05705.